Pathway: Phosphonate and phosphinate metabolism - Yersinia enterocolitica subsp. enterocolitica 8081 (serotype 0:8)
KEGG pathway yen00440
Organism: Yersinia enterocolitica subsp. enterocolitica 8081 (serotype 0:8) (Prokaryotes > Bacteria > Enterobacteria > Yersinia)
Genes are placed on KEGG's reference pathway by orthology. The organism may not use every step.
Class: Metabolism > Metabolism of other amino acids

## Reactions
- Methylphosphonate => alpha-D-Ribose 1-methylphosphonate 5-triphosphate. ATP + Methylphosphonate <=> alpha-D-Ribose 1-methylphosphonate 5-triphosphate + Adenine (R10185, EC 2.7.8.37). Catalysed by alpha-D-ribose 1-methylphosphonate 5-triphosphate synthase subunit PhnL: phnL (YE0472); alpha-D-ribose 1-methylphosphonate 5-triphosphate synthase subunit PhnI: phnI (YE0475); alpha-D-ribose 1-methylphosphonate 5-triphosphate synthase subunit PhnH: phnH (YE0476); alpha-D-ribose 1-methylphosphonate 5-triphosphate synthase subunit PhnG: phnG (YE0477).
- alpha-D-Ribose 1-methylphosphonate 5-triphosphate => alpha-D-Ribose 1-methylphosphonate 5-phosphate. alpha-D-Ribose 1-methylphosphonate 5-triphosphate + H2O <=> alpha-D-Ribose 1-methylphosphonate 5-phosphate + Diphosphate (R10186, EC 3.6.1.63). Catalysed by alpha-D-ribose 1-methylphosphonate 5-triphosphate diphosphatase: phnM (YE0471).
- alpha-D-Ribose 1-methylphosphonate 5-phosphate => Methane + alpha-D-Ribose 1,2-cyclic phosphate 5-phosphate. alpha-D-Ribose 1-methylphosphonate 5-phosphate + S-Adenosyl-L-methionine + Reduced acceptor <=> alpha-D-Ribose 1,2-cyclic phosphate 5-phosphate + Methane + L-Methionine + 5'-Deoxyadenosine + Acceptor (R10204, EC 4.7.1.1). Catalysed by alpha-D-ribose 1-methylphosphonate 5-phosphate C-P lyase: phnJ (YE0474).
- alpha-D-Ribose 1,2-cyclic phosphate 5-phosphate => D-Ribose 1,5-bisphosphate. alpha-D-Ribose 1,2-cyclic phosphate 5-phosphate + H2O <=> D-Ribose 1,5-bisphosphate (R10205, EC 3.1.4.55). Catalysed by phosphoribosyl 1,2-cyclic phosphate phosphodiesterase: phnP (YE0469).
